One subsystem of bin_010 (David-Lee86/min-com-choc), a genome-scale metabolic model of an organism or community that the file does not name: 5 reactions and 3 genes.

reaction | equation | compartment | EC | gene rule | PMID
D-Arabinose-5-phosphate ketol-isomerase | D-ribulose 5-phosphate → aldehydo-D-arabinose 5-phosphate | cytosol | - | bin_010_contig13_173629_174573_- | -
RXN-16804 | aldehydo-D-arabinose 5-phosphate ⇌ D-arabinofuranose 5-phosphate | cytosol | - | - | -
2-Dehydro-3-deoxy-D-octonate-8-phosphate | D-arabinofuranose 5-phosphate + H2O + phosphoenolpyruvate → 3-deoxy-D-manno-octulosonate 8-phosphate + phosphate | cytosol | - | bin_010_contig18_20326_21057_- | -
3-Deoxy-D-manno-octulosonate-8-phosphate 8-phosphohydrolase | 3-deoxy-D-manno-octulosonate 8-phosphate + H2O → 3-deoxy-α-D-manno-2-octulosonate + phosphate | cytosol | - | - | -
CTP:3-deoxy-D-manno-octulosonate cytidylyltransferase | 3-deoxy-α-D-manno-2-octulosonate + CTP → CMP-3-deoxy-β-D-manno-octulosonate + diphosphate | cytosol | - | bin_010_contig18_58930_59661_+ | -

Subsystem: CMP-3-deoxy-D-manno-octulosonate biosynthesis